Riboflavin metabolism in Prevotella albensis DSM 11370 JCM 12258
Subsystem of EMBL GEMs Prevotella albensis DSM 11370 JCM 12258, a genome-scale metabolic model of Prevotella albensis DSM 11370 JCM 12258. It holds 3 reactions and 3 genes.
The model file names no subsystems; reactions are grouped by the subsystem or pathway that their identifiers have in BiGG, VMH, KEGG or MetaCyc, so a group may be only a fragment of its pathway.

reaction | equation | compartment | EC | gene rule | PMID
ACP1_FMN: ACP1 FMN | FMN + H2O => Phosphate + Riboflavin | cytosol | 3.1.3.2 | WP_024989054.1 | -
GTPCII: GTP cyclohydrolase II | GTP + 3 H2O => Formate + 2 H+ + Diphosphate + 2 5 Diamino 6 hydroxy 4 5 phosphoribosylamino pyrimidine | cytosol | - | WP_024989693.1 | -
DHPPDA: Diaminohydroxyphosphoribosylaminopyrimidine deaminase | H+ + H2O + 2 5 Diamino 6 hydroxy 4 5 phosphoribosylamino pyrimidine => 5-Amino-6-(5'-phosphoribosylamino)uracil + Ammonium | cytosol | - | WP_027452216.1 | -